Purine synthesis in Acinetobacter baumannii AB 2008 15 71
Subsystem of AGORA2 Acinetobacter baumannii AB 2008 15 71, a genome-scale metabolic model of Acinetobacter baumannii AB 2008 15 71, version 2.01. It holds 12 reactions and 12 genes.

- N6-(1,2-Dicarboxyethyl)-AMP <=> AMP + Fumarate in the cytosol. adenylsuccinate lyase (EC 4.3.2.2), encoded by Acinetobacter_baumannii_AB_2008_15_71__.RAST.CDS.2180.
- (S)-2-[5-Amino-1-(5-phospho-D-ribosyl)imidazole-4-carboxamido]succinate <=> 5-Amino-1-(5-Phospho-D-ribosyl)imidazole-4-carboxamide + Fumarate in the cytosol. adenylosuccinate lyase (EC 4.3.2.2), encoded by Acinetobacter_baumannii_AB_2008_15_71__.RAST.CDS.2180.
- 10-Formyltetrahydrofolate + 5-Amino-1-(5-Phospho-D-ribosyl)imidazole-4-carboxamide <=> 5-Formamido-1-(5-phospho-D-ribosyl)imidazole-4-carboxamide + 5,6,7,8-Tetrahydrofolate in the cytosol. Phosphoribosylaminoimidazolecarboxamide Formyltransferase (EC 2.1.2.3), encoded by 1221260.3.2336_12.peg.
- H2O + IMP <=> 5-Formamido-1-(5-phospho-D-ribosyl)imidazole-4-carboxamide in the cytosol. IMP Cyclohydrolase (EC 2.1.2.3, 3.5.4.10), encoded by 1221260.3.2336_12.peg.
- L-glutamine + H2O + 5-Phospho-alpha-D-ribose 1-diphosphate => L-glutamate + Diphosphate + 5-Phospho-beta-D-ribosylamine in the cytosol. Glutamine Phosphoribosyldiphosphate Amidotransferase (EC 2.4.2.14), encoded by 1221260.3.438.peg.
- ATP + Glycine + 5-Phospho-beta-D-ribosylamine => ADP + N1-(5-Phospho-D-ribosyl)glycinamide + H+ + phosphate in the cytosol. phosphoribosylglycinamide synthetase (EC 6.3.4.13), encoded by 1221260.3.2337.peg.
- 10-Formyltetrahydrofolate + N1-(5-Phospho-D-ribosyl)glycinamide => N2-Formyl-N1-(5-phospho-D-ribosyl)glycinamide + H+ + 5,6,7,8-Tetrahydrofolate in the cytosol. phosphoribosylglycinamide formyltransferase, irreversible (EC 2.1.2.2), encoded by 1221260.3.2040_3.peg or 1221260.3.3350_4.peg.
- ATP + N2-Formyl-N1-(5-phospho-D-ribosyl)glycinamide + L-glutamine + H2O => ADP + 2-(Formamido)-N1-(5-phospho-D-ribosyl)acetamidine + L-glutamate + H+ + phosphate in the cytosol. Phosphoribosylformylglycinamidine Synthase (EC 6.3.5.3), encoded by 1221260.3.2018_5_6.peg or 1221260.3.2018_5_6.peg.
- ATP + 2-(Formamido)-N1-(5-phospho-D-ribosyl)acetamidine => ADP + 5-amino-1-(5-phospho-D-ribosyl)imidazole + 2 H+ + phosphate in the cytosol. phosphoribosylaminoimidazole synthase (EC 6.3.3.1), encoded by 1221260.3.2039_8.peg.
- 5-amino-1-(5-phospho-D-ribosyl)imidazole + ATP + Bicarbonate => 5-amino-1-(5-phospho-D-ribosyl)imidazole-4-carboxylate + ADP + H+ + phosphate in the cytosol. Phosphoribosylaminoimidazole carboxylase (EC 4.1.1.21), encoded by 1221260.3.1844_9.peg or 1221260.3.1845_22.peg.
- 5-amino-1-(5-phospho-D-ribosyl)imidazole-4-carboxylate + L-aspartate + ATP => (S)-2-[5-Amino-1-(5-phospho-D-ribosyl)imidazole-4-carboxamido]succinate + ADP + H+ + phosphate in the cytosol. phosphoribosylaminoimidazolesuccinocarboxamide synthase (EC 6.3.2.6), encoded by 1221260.3.3293_10.peg.
- ATP + Formate + N1-(5-Phospho-D-ribosyl)glycinamide => ADP + N2-Formyl-N1-(5-phospho-D-ribosyl)glycinamide + H+ + phosphate in the cytosol. GAR transformylase-T (EC 2.1.2.-), encoded by Acinetobacter_baumannii_AB_2008_15_71__.RAST.CDS.3410.

Genes: Acinetobacter_baumannii_AB_2008_15_71__.RAST.CDS.2180, 1221260.3.2336_12.peg, 1221260.3.1844_9.peg, 1221260.3.1845_22.peg, 1221260.3.2040_3.peg, 1221260.3.3350_4.peg, Acinetobacter_baumannii_AB_2008_15_71__.RAST.CDS.3410, 1221260.3.438.peg, 1221260.3.2337.peg, 1221260.3.2039_8.peg, 1221260.3.3293_10.peg, 1221260.3.2018_5_6.peg